One subsystem of AGORA2 Klebsiella pneumoniae VAKPC297, a genome-scale metabolic model of Klebsiella pneumoniae VAKPC297, version 2.01: 15 reactions and 28 genes.
Reactions are grouped by the subsystem they have in other AGORA2 strains.

1. Erythrose 4-phosphate dehydrogenase, EC 1.2.1.72
   D-Erythrose 4-phosphate + H2O + NAD+ <=> 4-Phospho-D-erythronate + 2 H+ + NADH  (cytoplasm)
   Genes: HK45_RS22840 or HK45_RS00455 or HK45_RS02790 or HK45_RS18800

2. Erythronate 4-phosphate (4per) dehydrogenase, EC 1.1.1.290
   4-Phospho-D-erythronate + NAD+ <=> H+ + NADH + 2-Oxo-3-hydroxy-4-phosphobutanoate  (cytoplasm)
   Genes: 1284831.3.1927_4.peg or 1284831.3.3872_4.peg or 1284831.3.3873_4.peg or 1284831.3.5114_4.peg or 1284831.3.76_3.peg

3. O-Phospho-4-hydroxy-L-threonine:2-oxoglutarate aminotransferase, EC 2.6.1.52
   L-glutamate + 2-Oxo-3-hydroxy-4-phosphobutanoate <=> 2-Oxoglutarate + O-Phospho-4-hydroxy-L-threonine  (cytoplasm)
   Genes: 1284831.3.3984.peg

4. 4-Hydroxy-L-threonine synthase, EC 4.2.3.1
   H2O + O-Phospho-4-hydroxy-L-threonine => 4-Hydroxy-L-threonine + phosphate  (cytoplasm)
   Genes: WP_002887863.1 or HK45_RS17910

5. NAD-dependent threonine 4-phosphate dehydrogenase, EC 1.1.1.262
   NAD+ + O-Phospho-4-hydroxy-L-threonine <=> 2-Amino-3-oxo-4-phosphonooxybutyrate + H+ + NADH  (cytoplasm)
   Genes: 1284831.3.1809_6.peg or 1284831.3.4378_7.peg

6. 4-hydroxythreonine-4-phosphate dehydrogenase, EC 1.1.1.262
   2-Amino-3-oxo-4-phosphonooxybutyrate + H+ => 3-Amino-2-oxopropyl phosphate + CO2  (cytoplasm)
   Genes: HK45_RS05545 or WP_004151623.1 or HK45_RS18145

7. pyridoxine 5-phosphate synthase, EC 2.6.99.2
   3-Amino-2-oxopropyl phosphate + 1-deoxy-D-xylulose 5-phosphate => 2 H2O + H+ + Pyridoxine 5-phosphate + phosphate  (cytoplasm)
   Genes: 1284831.3.3799.peg

8. Pyridoxine 5-Phosphate Oxidase, EC 1.4.3.5
   O2 + Pyridoxine 5-phosphate => Hydrogen peroxide + Pyridoxal 5-phosphate  (cytoplasm)
   Genes: 1284831.3.1247.peg

9. Pyridoxal 5-Phosphate Phosphatase, EC 3.1.3.74
   H2O + Pyridoxal 5-phosphate => phosphate + Pyridoxal  (cytoplasm)
   Genes: 1284831.3.2091_16.peg

10. Pyridoxal Kinase, EC 2.7.1.35
   ATP + Pyridoxal => ADP + H+ + Pyridoxal 5-phosphate  (cytoplasm)
   Genes: 1284831.3.1245_11.peg or 1284831.3.5243_11.peg

11. pyridoxine 5-phosphate oxidase (anaerboic, EC 1.4.3.5
   NAD+ + Pyridoxine 5-phosphate => H+ + NADH + Pyridoxal 5-phosphate  (cytoplasm)

12. 4-(phosphonooxy)threonine:NAD oxidoreductase
   NAD+ + O-Phospho-4-hydroxy-L-threonine <=> 3-Amino-2-oxopropyl phosphate + CO2 + NADH  (cytoplasm)
   Genes: HK45_RS05545 or WP_004151623.1 or HK45_RS18145

13. Pyridoxamine Kinase, EC 2.7.1.35
   ATP + Pyridoxamine => ADP + H+ + Pyridoxamine 5-phosphate  (cytoplasm)
   Genes: HK45_RS20900 or HK45_RS01250 or WP_002907739.1 or HK45_RS17905 or WP_002887853.1

14. Pyridoxamine 5-Phosphate Oxidase, EC 1.4.3.5
   H2O + O2 + Pyridoxamine 5-phosphate => Hydrogen peroxide + Ammonium + Pyridoxal 5-phosphate  (cytoplasm)
   Genes: HK45_RS20890

15. Pyridoxine Kinase, EC 2.7.1.35
   ATP + Pyridoxine => ADP + H+ + Pyridoxine 5-phosphate  (cytoplasm)
   Genes: WP_002907739.1 or HK45_RS01250 or HK45_RS20900 or HK45_RS17905 or WP_002887853.1

Subsystem: Vitamin B6 metabolism